Arginine and proline metabolism in Pseudomonas aeruginosa
Subsystem of Pseudomonas_aeruginosa_BLD14_SEED_model (liaochen1988/Source_code_for_Pseudomonas_Metabolomics_Paper), a genome-scale metabolic model of Pseudomonas aeruginosa. It holds 35 reactions and 49 genes.
The model file names no subsystems; reactions are grouped by the subsystem or pathway that their identifiers have in BiGG, VMH, KEGG or MetaCyc, so a group may be only a fragment of its pathway.

reaction | equation | compartment | EC | gene rule | PMID
rxn02360_c0: trans-4-Hydroxy-L-proline 2-epimerase | trans-4-Hydroxy-L-proline <=> cis-4-Hydroxy-D-proline | cytosol_0 | 5.1.1.8 | fig|287.6640.peg.4479 | -
rxn02946_c0: cis-4-Hydroxy-D-proline:oxygen oxidoreductase (deaminating) | O2 + cis-4-Hydroxy-D-proline => H2O2 + H+ + 1-Pyrroline-4-hydroxy-2-carboxylate | cytosol_0 | 1.4.3.3 | fig|287.6640.peg.4480 | -
rxn02090_c0: Creatinine iminohydrolase | H2O + H+ + Creatinine <=> NH3 + N-Methylhydantoin | cytosol_0 | 3.5.4.1, 3.5.4.21 | fig|287.6640.peg.986 or fig|287.6640.peg.979 | -
rxn01635_c0: 1-Pyrroline-4-hydroxy-2-carboxylate aminohydrolase (decyclizing) | NH3 + 2,5-Dioxopentanoate => H2O + H+ + 1-Pyrroline-4-hydroxy-2-carboxylate | cytosol_0 | 3.5.4.22 | fig|287.6640.peg.4494 or fig|287.6640.peg.977 | -
rxn05127_c0: gamma-glutamyl-gamma aminobutyric acid dehydrogenase | H2O + NADP + gamma-glutamyl-gamma-butyraldehyde => NADPH + 2 H+ + gamma-Glutamyl-GABA | cytosol_0 | 1.2.1.- | fig|287.6640.peg.1980 | -
rxn00395_c0: L-Arginine iminohydrolase | H2O + L-Arginine => NH3 + Citrulline | cytosol_0 | 3.5.3.6 | fig|287.6640.peg.6162 or fig|287.6640.peg.6162 | -
rxn02275_c0: 4-Guanidinobutanamide amidohydrolase | H2O + 4-Guanidinobutanamide => NH3 + 4-Guanidinobutanoate | cytosol_0 | 3.5.1.4 | fig|287.6640.peg.1483 or fig|287.6640.peg.1255 or fig|287.6640.peg.1724 | -
rxn01462_c0: 4-Guanidinobutanoate amidinohydrolase | H2O + 4-Guanidinobutanoate <=> Urea + GABA | cytosol_0 | 3.5.3.7 | fig|287.6640.peg.501 | -
rxn01461_c0: L Arginine 4 aminobutanoate amidinotransferase | L-Arginine + GABA <=> Ornithine + 4-Guanidinobutanoate | cytosol_0 | 2.1.4.1 | fig|287.6640.peg.2498 | -
rxn01636_c0: N2-Acetyl-L-ornithine:L-glutamate N-acetyltransferase | L-Glutamate + N-Acetylornithine <=> Ornithine + N-Acetyl-L-glutamate | cytosol_0 | 2.3.1.35 | fig|287.6640.peg.5272 | -
rxn00470_c0: L ornithine carboxy lyase putrescine forming | Ornithine + H+ => CO2 + Putrescine | cytosol_0 | 4.1.1.17 | fig|287.6640.peg.6276 | -
rxn00471_c0: L ornithine ammonia lyase cyclizing L proline forming | Ornithine <=> NH3 + L-Proline | cytosol_0 | 4.3.1.12 | fig|287.6640.peg.1183 or fig|287.6640.peg.5817 | -
rxn00931_c0: L-Proline:NADP+ 5-oxidoreductase | NADP + L-Proline <=> NADPH + 2 H+ + 1-Pyrroline-5-carboxylate | cytosol_0 | 1.5.1.2 | fig|287.6640.peg.456 | -
rxn00929_c0: L-Proline:NAD+ 5-oxidoreductase | NAD + L-Proline <=> NADH + 2 H+ + 1-Pyrroline-5-carboxylate | cytosol_0 | 1.5.1.2 | fig|287.6640.peg.456 | -
rxn00933_c0: proline racemase | L-Proline <=> D-Proline | cytosol_0 | 5.1.1.4 | fig|287.6640.peg.4479 | -
rxn02071_c0: D-Proline:oxygen oxidoreductase (deaminating) | O2 + D-Proline => H2O2 + H+ + 1-Pyrroline-2-carboxylate | cytosol_0 | 1.4.3.3 | fig|287.6640.peg.4480 | -
rxn00469_c0: N2-Acetyl-L-ornithine amidohydrolase | H2O + N-Acetylornithine <=> Acetate + Ornithine | cytosol_0 | 3.5.1.14, 3.5.1.16 | fig|287.6640.peg.4096 | -
rxn01019_c0: Carbamoyl-phosphate:L-ornithine carbamoyltransferase | Ornithine + Carbamoylphosphate => Phosphate + H+ + Citrulline | cytosol_0 | 2.1.3.3 | fig|287.6640.peg.1551 or fig|287.6640.peg.6163 | -
rxn00405_c0: L arginine carboxy lyase agmatine forming | L-Arginine + H+ => CO2 + Agmatine | cytosol_0 | 4.1.1.19 | fig|287.6640.peg.5745 | -
rxn01029_c0: Agmatine iminohydrolase | H2O + Agmatine => NH3 + N-Carbamoylputrescine | cytosol_0 | 3.5.3.12 | fig|287.6640.peg.338 | -
rxn05012_c0: carbamoyl-phosphate:N2-acetyl-L-ornithine carbamoyltransferase | Carbamoylphosphate + N-Acetylornithine => Phosphate + H+ + N-Acetyl-L-citrulline | cytosol_0 | 2.1.3.9 | fig|287.6640.peg.620 | -
rxn01459_c0: 4-Aminobutyraldehyde:NAD+ oxidoreductase | H2O + NADP + 4-Aminobutanal => NADPH + 2 H+ + GABA | cytosol_0 | 1.2.1.3 | fig|287.6640.peg.6339 or fig|287.6640.peg.3480 or fig|287.6640.peg.3631 or fig|287.6640.peg.242 or fig|287.6640.peg.1584 or fig|287.6640.peg.1012 or fig|287.6640.peg.832 or fig|287.6640.peg.427 | -
rxn01851_c0: 4-aminobutanal:NAD+ 1-oxidoreductase | H2O + NAD + 4-Aminobutanal => NADH + 2 H+ + GABA | cytosol_0 | 1.2.1.-, 1.2.1.19, 1.2.1.3 | (fig|287.6640.peg.6339 or fig|287.6640.peg.3480 or fig|287.6640.peg.242 or fig|287.6640.peg.3631 or fig|287.6640.peg.1584 or fig|287.6640.peg.1012 or fig|287.6640.peg.427 or fig|287.6640.peg.832) or fig|287.6640.peg.3371 or fig|287.6640.peg.1980 | -
rxn05126_c0: rxn05126 | H2O + NAD + gamma-glutamyl-gamma-butyraldehyde => NADH + 2 H+ + gamma-Glutamyl-GABA | cytosol_0 | 1.2.1.- | fig|287.6640.peg.1980 | -
rxn02927_c0: N2-succinyl-L-arginine iminohydrolase (decarboxylating) | 2 H2O + 2 H+ + N2-Succinyl-L-arginine => CO2 + 2 NH3 + N2-Succinyl-L-ornithine | cytosol_0 | 2.6.1.69, 3.5.3.23 | fig|287.6640.peg.4866 or fig|287.6640.peg.6162 | -
rxn02944_c0: N2-succinyl-L-ornithine:2-oxoglutarate 5-aminotransferase | 2-Oxoglutarate + N2-Succinyl-L-ornithine <=> L-Glutamate + N-Succinyl-L-glutamate 5-semialdehyde | cytosol_0 | 2.6.1.13, 2.6.1.81 | fig|287.6640.peg.4870 | -
rxn00179_c0: ATP:L-glutamate 5-phosphotransferase | ATP + L-Glutamate <=> ADP + L-Glutamyl 5-phosphate | cytosol_0 | 2.7.2.11 | fig|287.6640.peg.5441 | -
rxn02373_c0: L glutamate 5 semialdehyde NADP 5 oxidoreductase phosphorylating | NADPH + H+ + L-Glutamyl 5-phosphate => NADP + Phosphate + L-Glutamate5-semialdehyde | cytosol_0 | 1.2.1.41 | fig|287.6640.peg.1027 | -
rxn02374_c0: L-glutamate 5-semialdehyde dehydratase (spontaneous) | L-Glutamate5-semialdehyde => H2O + H+ + 1-Pyrroline-5-carboxylate | cytosol_0 | - | unknown gene | -
rxn00183_c0: L-Glutamate 5-semialdehyde:NAD+ oxidoreductase | H2O + NAD + L-Glutamate5-semialdehyde => NADH + L-Glutamate + 2 H+ | cytosol_0 | 1.2.1.88, 1.5.1.12 | fig|287.6640.peg.4989 | -
rxn00192_c0: Acetyl-CoA:L-glutamate N-acetyltransferase | Acetyl-CoA + L-Glutamate => CoA + H+ + N-Acetyl-L-glutamate | cytosol_0 | 2.3.1.1 | fig|287.6640.peg.4668 or fig|287.6640.peg.6198 or fig|287.6640.peg.5272 | -
rxn00291_c0: N-succinyl-L-glutamate amidohydrolase | H2O + N-Succinyl-L-glutamate <=> L-Glutamate + Succinate | cytosol_0 | 3.5.1.96 | fig|287.6640.peg.4864 or fig|287.6640.peg.4864 | -
rxn03422_c0: N-succinyl-L-glutamate 5-semialdehyde:NAD+ oxidoreductase | H2O + NAD + N-Succinyl-L-glutamate 5-semialdehyde => NADH + 2 H+ + N-Succinyl-L-glutamate | cytosol_0 | 1.2.1.-, 1.2.1.71 | fig|287.6640.peg.4867 | -
rxn02465_c0: N acetyl L glutamate 5 semialdehyde NADP 5 oxidoreductase phosphrylating | NADPH + H+ + n-acetylglutamyl-phosphate => NADP + Phosphate + 2-Acetamido-5-oxopentanoate | cytosol_0 | 1.2.1.38 | fig|287.6640.peg.733 | -
rxn00002_c0: Urea-1-carboxylate amidohydrolase | H2O + 3 H+ + Allophanate => 2 CO2 + 2 NH3 | cytosol_0 | 3.5.1.54 | (fig|287.6640.peg.5383 or fig|287.6640.peg.564 or fig|287.6640.peg.3498) and (fig|287.6640.peg.5382 or fig|287.6640.peg.3499 or fig|287.6640.peg.565) | -